# Phosphotransferase system (PTS) - Brachyspira hyodysenteriae JR80
KEGG pathway bhyj02060
Organism: Brachyspira hyodysenteriae JR80 (Prokaryotes > Bacteria > Spirochaetota > Brachyspira)
The steps and any description are KEGG's general ones. This genome's genes are matched to them by orthology.
Only part of this genome's gene assignments is listed here.
Class: Environmental Information Processing > Membrane transport

Interactions and regulation (reference wiring, genes placed by orthology):
D-Mannose is linked to JR80WH_001718 [manXa] (relation type not given).
JR80WH_001718 [manXa] is linked to D-Mannose 6-phosphate (relation type not given).
pfkB is linked to beta-D-Fructose 1,6-bisphosphate (relation type not given).
N-Acetyl-D-glucosamine is linked to nagE (relation type not given).
nagE is linked to N-Acetyl-D-glucosamine 6-phosphate (relation type not given).
D-Glucose/D-Glucoside is linked to JR80WH_002017 [ptsG] (relation type not given).
JR80WH_002017 [ptsG] is linked to D-Glucose 6-phosphate (relation type not given).
Arbutin/Salicin is linked to JR80WH_000833 [bglF] (relation type not given).
JR80WH_000833 [bglF] is linked to Arbutin 6-phosphate/Salicin 6-phosphate (relation type not given).
alpha,alpha-Trehalose is linked to treP (relation type not given).
treP is linked to alpha,alpha'-Trehalose 6-phosphate (relation type not given).
Cellobiose/Chitobiose is linked to celB (relation type not given).
celB is linked to N,N'-Diacetylchitobiose 6'-phosphate/6-Phospho-beta-D-glucosyl-(1,4)-D-glucose (relation type not given).

Genes:
pfkB (JR80WH_000773): 1-phosphofructokinase [K00882; EC 2.7.1.56]
pfkB (JR80WH_001299): 1-phosphofructokinase [K00882; EC 2.7.1.56]
JR80WH_000833: PTS transporter subunit EIIC [K02757; EC 2.7.1.-]
celB (JR80WH_002316): cellobiose PTS system EIIC component [K02761]
JR80WH_001718: PTS sugar transporter subunit IIA [K02793; EC 2.7.1.191]
nagE (JR80WH_000056): N-acetylglucosamine PTS system EIICBA or EIICB component [K02804; EC 2.7.1.193]
treP (JR80WH_000255): trehalose PTS system EIIBC or EIIBCA component [K02819; EC 2.7.1.201]
ptsP (JR80WH_001179): phosphoenolpyruvate-protein phosphotransferase (PTS system enzyme I) [K08483; EC 2.7.3.9]
ptsP (JR80WH_002423): phosphoenolpyruvate-protein phosphotransferase (PTS system enzyme I) [K08483; EC 2.7.3.9]
JR80WH_002017: glucose PTS transporter subunit IIA [K20118; EC 2.7.1.199]
